Glycolysis/gluconeogenesis in Bilophila sp 4 1 30
Subsystem of AGORA2 Bilophila sp 4 1 30, a genome-scale metabolic model of Bilophila sp 4 1 30, version 2.01. It holds 23 reactions and 33 genes.

- Ethanol + Nicotinamide adenine dinucleotide <=> Acetaldehyde + proton + Nicotinamide adenine dinucleotide - reduced in the cytosol. alcohol dehydrogenase (ethanol) (EC 1.1.1.1, 1.1.1.71), encoded by HMPREF0178_RS06605 or HMPREF0178_RS11705 or HMPREF0178_RS15445 or HMPREF0178_RS00410 or HMPREF0178_RS06100 or HMPREF0178_RS05660 or HMPREF0178_RS09910 or HMPREF0178_RS07095 or HMPREF0178_RS03230.
- Acetaldehyde + Water + Nicotinamide adenine dinucleotide => Acetate + 2 proton + Nicotinamide adenine dinucleotide - reduced in the cytosol. Aldehyde Dehydrogenase (Acetaldehyde, NAD) (EC 1.2.1.3, 1.2.1.5), encoded by HMPREF0178_RS15485.
- Acetate + ATP + Coenzyme A => Acetyl-CoA + ADP + hydrogenphosphate in the cytosol. Acetate:CoA ligase (ADP-forming) (EC 6.2.1.13), encoded by HMPREF0178_RS16980 or HMPREF0178_RS13155.
- Acetate + ATP + Coenzyme A => Acetyl-CoA + AMP + Diphosphate in the cytosol. Acetyl Coenzyme A Synthetase (EC 6.2.1.1), no gene assigned.
- D-Glycerate 2-phosphate <=> Water + Phosphoenolpyruvate in the cytosol. Enolase (EC 4.2.1.11), encoded by HMPREF0178_RS11405.
- ADP + proton + Phosphoenolpyruvate => ATP + Pyruvate in the cytosol. Pyruvate Kinase (EC 2.7.1.40), encoded by HMPREF0178_RS10865.
- ATP + hydrogenphosphate + Pyruvate => AMP + proton + Phosphoenolpyruvate + Diphosphate in the cytosol. Pyruvate,phosphate dikinase. (EC 2.7.9.1), encoded by HMPREF0178_RS03095.
- beta D-glucose <=> D-glucose in the cytosol. aldose 1-epimerase (glucose), reversible (EC 5.1.3.3), encoded by HMPREF0178_RS14885.
- ATP + D-glucose => ADP + D-Glucose 6-phosphate + proton in the cytosol. Hexokinase (D-Glucose:ATP) (EC 2.7.1.1, 2.7.1.2), encoded by HMPREF0178_RS03115.
- D-Glucose 6-phosphate <=> beta-D-glucose 6-phosphate in the cytosol. alpha-D-Glucose 6-phosphate ketol-isomerase (EC 5.3.1.9), encoded by HMPREF0178_RS08335.
- beta-D-glucose 6-phosphate <=> D-Fructose 6-phosphate in the cytosol. beta-D-Glucose 6-phosphate ketol-isomerase (EC 5.3.1.9), encoded by HMPREF0178_RS08335.
- D-Fructose 6-phosphate + Diphosphate => D-Fructose 1,6-bisphosphate + proton + hydrogenphosphate in the cytosol. Pyrophosphate--fructose 6-phosphate 1-phosphotransferase, beta subunit (EC 2.7.1.90), encoded by HMPREF0178_RS02530 or HMPREF0178_RS15055.
- D-Fructose 1,6-bisphosphate <=> Dihydroxyacetone phosphate + Glyceraldehyde 3-phosphate in the cytosol. Fructose-Bisphosphate Aldolase (EC 4.1.2.13), encoded by HMPREF0178_RS09640 or HMPREF0178_RS15025.
- Dihydroxyacetone phosphate <=> Glyceraldehyde 3-phosphate in the cytosol. Triose-Phosphate Isomerase (EC 5.3.1.1), encoded by HMPREF0178_RS18535.
- Glyceraldehyde 3-phosphate + Nicotinamide adenine dinucleotide + hydrogenphosphate <=> 3-Phospho-D-glyceroyl phosphate + proton + Nicotinamide adenine dinucleotide - reduced in the cytosol. Glyceraldehyde-3-Phosphate Dehydrogenase (EC 1.2.1.12, 1.2.1.59), encoded by HMPREF0178_RS06825 or HMPREF0178_RS09645.
- 3-Phospho-D-glycerate + ATP <=> 3-Phospho-D-glyceroyl phosphate + ADP in the cytosol. Phosphoglycerate Kinase (EC 2.7.2.3), encoded by HMPREF0178_RS03655.
- D-Fructose 1,6-bisphosphate + Water => D-Fructose 6-phosphate + hydrogenphosphate in the cytosol. Fructose-Bisphosphatase (EC 3.1.3.11), encoded by HMPREF0178_RS02270 or HMPREF0178_RS02420.
- D-Glucose 6-phosphate <=> D-Fructose 6-phosphate in the cytosol. Glucose-6-Phosphate Isomerase (EC 5.3.1.9), encoded by HMPREF0178_RS08335.
- D-Glucose 1-phosphate <=> D-Glucose 6-phosphate in the cytosol. Phosphoglucomutase (EC 5.4.2.2, 5.4.2.5, 5.4.2.8), no gene assigned.
- ATP + beta D-glucose => ADP + beta-D-glucose 6-phosphate + proton in the cytosol. ATPD-glucose 6-phosphotransferase (EC 2.7.1.1), encoded by HMPREF0178_RS03115.
- dihydrolipoamide + Nicotinamide adenine dinucleotide => proton + lipoamide + Nicotinamide adenine dinucleotide - reduced in the cytosol. pyruvate dehydrogenase (dihydrolipoamide dehydrogenase) (EC 1.8.1.4), encoded by HMPREF0178_RS06595 or (HMPREF0178_RS14090 or HMPREF0178_RS14255) or HMPREF0178_RS17415.
- D-Glycerate 2-phosphate <=> 3-Phospho-D-glycerate in the cytosol. Phosphoglycerate Mutase (EC 5.4.2.1, 5.4.2.11, 5.4.2.12), encoded by HMPREF0178_RS05705.
- D-Glyceraldehyde + Water + Nicotinamide adenine dinucleotide <=> D-glycerate + 2 proton + Nicotinamide adenine dinucleotide - reduced in the cytosol. D-Glyceraldehyde:NAD+ Oxidoreductase Ec:1.2.1.3, encoded by HMPREF0178_RS15485.